Glyoxylate and dicarboxylate metabolism in Helicobacter cetorum MIT 99-5656
Subsystem of KBase model GCF_000259275.1, a genome-scale metabolic model of Helicobacter cetorum MIT 99-5656. It holds 6 reactions and 3 genes.
The model file names no subsystems; reactions are grouped by the subsystem or pathway that their identifiers have in BiGG, VMH, KEGG or MetaCyc, so a group may be only a fragment of its pathway.

1. hydrogen-peroxide:hydrogen-peroxide oxidoreductase, EC 1.11.1.21, 1.11.1.6
   2 H2O2 <=> 2 H2O + O2  (cytosol)
   Genes: HCD_RS01840

2. 4-hydroxy-2-oxoglutarate glyoxylate-lyase (pyruvate-forming), EC 4.1.3.16, 4.1.3.42
   4-Hydroxy-2-oxoglutarate <=> Pyruvate + Glyoxalate  (cytosol)
   Genes: HCD_RS08425

3. 10-Formyltetrahydrofolate amidohydrolase, EC 3.5.1.10
   H2O + 10-Formyltetrahydrofolate => Formate + H+ + Tetrahydrofolate  (cytosol)
   Genes: HCD_RS00870

4. Formate:NAD+ oxidoreductase, EC 1.17.1.9, 1.2.1.2
   NAD + Formate => NADH + CO2  (cytosol)

5. glycolaldehyde:NAD+ oxidoreductase, EC 1.2.1.21
   H2O + NAD + Glycolaldehyde => NADH + 2 H+ + Glycolate  (cytosol)

6. Glycolate:oxygen 2-oxidoreductase, EC 1.1.3.15
   O2 + Glycolate => H2O2 + Glyoxalate  (cytosol)

Genes: HCD_RS01840, HCD_RS08425, HCD_RS00870